One subsystem of KBase model GCF_000022605.2, a genome-scale metabolic model of Blattabacterium sp. (Blattella germanica) str. Bge: 3 reactions and 3 genes.
The model file names no subsystems; reactions are grouped by the subsystem or pathway that their identifiers have in BiGG, VMH, KEGG or MetaCyc, so a group may be only a fragment of its pathway.

reaction | equation | compartment | EC | gene rule | PMID
UDP-N-acetylmuramate:L-alanine ligase (ADP-forming) | ATP + L-Alanine + UDP-MurNAc -> ADP + Phosphate + H+ + UDP-N-acetylmuramoyl-L-alanine | cytosol | 6.3.2.8 | BLBBGE_RS01895 | -
UDP-N-acetylmuramoyl-L-alanine:D-glutamate ligase(ADP-forming) | ATP + D-Glutamate + UDP-N-acetylmuramoyl-L-alanine -> ADP + Phosphate + H+ + UDP-N-acetylmuramoyl-L-alanyl-D-glutamate | cytosol | 6.3.2.9 | BLBBGE_RS01910 | -
glutamate racemase | L-Glutamate <-> D-Glutamate | cytosol | 5.1.1.3 | BLBBGE_RS02025 | -

Genes: BLBBGE_RS01895, BLBBGE_RS01910, BLBBGE_RS02025

Subsystem: D-Glutamine and D-glutamate metabolism